Wolbachia sp. endosymbiont of Drosophila melanogaster SEED model (ModelSEED/ProjectNotebooks), a genome-scale metabolic model of Wolbachia sp.: subsystems with one or two reactions

Protection from Reactive Oxygen Species
1. Superoxide:superoxide oxidoreductase (rxn00206), EC 1.15.1.1
   2 O2- => O2 + H2O2  (cytosol)
   Genes: peg.661

Coenzyme A Biosynthesis
1. ATP:pantetheine-4'-phosphate adenylyltransferase (rxn02175), EC 2.7.7.3
   ATP + Phosphopantetheine <=> PPi + Dephospho-CoA  (cytosol)
   Genes: peg.467
2. ATP:dephospho-CoA 3'-phosphotransferase (rxn00100), EC 2.7.1.24
   ATP + Dephospho-CoA => ADP + CoA  (cytosol)
   Genes: peg.164

Threonine and Homoserine Biosynthesis
1. ATP:L-aspartate 4-phosphotransferase (rxn00337), EC 2.7.2.4
   ATP + L-Aspartate + H+ <=> ADP + 4-Phospho-L-aspartate  (cytosol)
   Genes: peg.855
2. L-Aspartate-4-semialdehyde:NADP+ oxidoreductase (phosphorylating) (rxn01643), EC 1.2.1.11
   NADPH + 4-Phospho-L-aspartate => NADP + Phosphate + L-Aspartate4-semialdehyde  (cytosol)
   Genes: peg.850

Formaldehyde assimilation: Ribulose monophosphate pathway
1. D-Fructose-1,6-bisphosphate D-glyceraldehyde-3-phosphate-lyase (rxn00786), EC 4.1.2.13
   D-fructose-1,6-bisphosphate <=> Glycerone-phosphate + Glyceraldehyde3-phosphate  (cytosol)
   Genes: peg.1115
2. L-Glutamine:D-fructose-6-phosphate aminotransferase (hexose (rxn00555), EC 2.6.1.16
   L-Glutamine + D-fructose-6-phosphate <=> L-Glutamate + D-Glucosamine phosphate  (cytosol)
   Genes: peg.477

One-carbon metabolism by tetrahydropterines
1. 5-Formyltetrahydrofolate cyclo-ligase (ADP-forming) (rxn01653), EC 6.3.3.2
   ATP + 5-Formyltetrahydrofolate => ADP + Phosphate + 5-10-Methenyltetrahydrofolate  (cytosol)
   Genes: peg.1143

Arginine Biosynthesis
1. N2-Acetyl-L-ornithine:2-oxoglutarate aminotransferase (rxn01637), EC 2.6.1.11
   2-Oxoglutarate + N-Acetylornithine <=> L-Glutamate + 2-Acetamido-5-oxopentanoate  (cytosol)
   Genes: peg.1158 or peg.497
2. ATP:N-acetyl-L-glutamate 5-phosphotransferase (rxn01917), EC 2.7.2.8
   ATP + H+ + N-Acetyl-L-glutamate <=> ADP + n-acetylglutamyl-phosphate  (cytosol)
   Genes: peg.219

Glycine cleavage system
1. dihydrolipoylprotein:NAD+ oxidoreductase (rxn06493), EC 1.8.1.4
   NAD + Dihydrolipolprotein <=> NADH + H+ + Lipoylprotein  (cytosol)
   Genes: peg.290

Pterin biosynthesis
1. NADPH:6,7-dihydropteridine oxidoreductase (rxn01314), EC 1.5.1.34
   NADPH + H+ + Dihydrobiopterin <=> NADP + Tetrahydrobiopterin  (cytosol)
   Genes: peg.1084
2. NADH:6,7-dihydropteridine oxidoreductase (rxn01313), EC 1.5.1.34
   NADH + H+ + Dihydrobiopterin <=> NAD + Tetrahydrobiopterin  (cytosol)
   Genes: peg.1084

Glycerol and Glycerol-3-phosphate Uptake and Utilization
1. sn-Glycerol-3-phosphate:NADP+ 2-oxidoreductase (rxn00612), EC 1.1.1.94
   NADP + Glycerol-3-phosphate <=> NADPH + H+ + Glycerone-phosphate  (cytosol)
   Genes: peg.654
2. sn-Glycerol-3-phosphate:NAD+ 2-oxidoreductase (rxn00611), EC 1.1.1.8
   NAD + Glycerol-3-phosphate <=> NADH + H+ + Glycerone-phosphate  (cytosol)
   Genes: peg.654

Glutathione synthesis
1. gamma-L-Glutamyl-L-cysteine:glycine ligase (ADP-forming) (rxn00351), EC 6.3.2.3
   ATP + Glycine + gamma-Glutamylcysteine => ADP + Phosphate + GSH + H+  (cytosol)
   Genes: peg.287

D-ribose utilization
1. D-Ribose-5-phosphate ketol-isomerase (rxn00777), EC 5.3.1.6
   ribose-5-phosphate <=> D-Ribulose5-phosphate  (cytosol)
   Genes: peg.310

Thiamin biosynthesis
1. Thiamin hydrolase (rxn01537), EC 3.5.99.2
   H2O + Thiamin <=> H+ + Toxopyrimidine + 4-Methyl-5--2-hydroxyethyl-thiazole  (cytosol)
   Genes: peg.124 and peg.125
2. ATP:thiamin pyrophosphotransferase (rxn00440), EC 2.7.6.2
   ATP + Thiamin <=> AMP + TPP  (cytosol)
   Genes: peg.428

Arginine and Ornithine Degradation
1. L-1-Pyrroline-5-carboxylate:NAD+ oxidoreductase (rxn00503), EC 1.5.1.12
   2 H2O + NAD + 1-Pyrroline-5-carboxylate <=> NADH + L-Glutamate + H+  (cytosol)
   Genes: peg.90

Nudix proteins (nucleoside triphosphate hydrolases)
1. dUTP nucleotidohydrolase (rxn01519), EC 3.6.1.19
   H2O + dUTP => PPi + dUMP  (cytosol)
   Genes: peg.217

NAD and NADP cofactor biosynthesis global
1. ATP:NAD+ 2'-phosphotransferase (rxn00077), EC 2.7.1.23
   ATP + NAD <=> NADP + ADP  (cytosol)
   Genes: peg.786

Calvin-Benson cycle
1. Sedoheptulose 1,7-bisphosphate D-glyceraldehyde-3-phosphate-lyase (rxn01334), EC 4.1.2.13
   Sedoheptulose 1,7-bisphosphate <=> Glycerone-phosphate + D-Erythrose4-phosphate  (cytosol)
   Genes: peg.1115

Serine-glyoxylate cycle
1. 5,10-Methenyltetrahydrofolate 5-hydrolase(decyclizing) (rxn01211), EC 3.5.4.9
   H2O + 5-10-Methenyltetrahydrofolate <=> H+ + 10-Formyltetrahydrofolate  (cytosol)
   Genes: peg.493

Menaquinone and Phylloquinone Biosynthesis
1. rxn04674, EC 2.1.1.-
   S-Adenosyl-L-methionine + Demethylphylloquinone => S-Adenosyl-homocysteine + H+ + Vitamin K1  (cytosol)
   Genes: peg.350

tRNA processing
1. Uracil hydro-lyase (adding D-ribose 5-phosphate) (rxn00776), EC 4.2.1.70
   Uracil + ribose-5-phosphate <=> H2O + Pseudouridine 5'-phosphate  (cytosol)
   Genes: (peg.1043 and peg.370) or peg.954

Pyruvate metabolism I: anaplerotic reactions, PEP
1. (S)-Malate:NADP+ oxidoreductase(oxaloacetate-decarboxylating) (rxn00161), EC 1.1.1.38
   NADP + L-Malate => NADPH + CO2 + Pyruvate  (cytosol)
   Genes: peg.436
2. ATP:pyruvate,orthophosphate phosphotransferase (rxn00151), EC 2.7.9.1
   ATP + Phosphate + Pyruvate + H+ <=> PPi + AMP + Phosphoenolpyruvate  (cytosol)
   Genes: peg.618

Methionine Biosynthesis
1. ATP:L-methione S-adenosyltransferase (rxn00126), EC 2.5.1.6
   H2O + ATP + L-Methionine => Phosphate + PPi + S-Adenosyl-L-methionine  (cytosol)
   Genes: peg.121
2. Cystathionine L-homocysteine-lyase (deaminating) (rxn00950), EC 4.4.1.8
   H2O + Cystathionine => NH3 + Pyruvate + Homocysteine  (cytosol)
   Genes: peg.828

Glu-tRNA(Gln) transamidation
1. L-Glutamate:tRNA(Glu) ligase (AMP-forming) (rxn06937), EC 6.1.1.17
   ATP + L-Glutamate + H+ + tRNA-Glu => PPi + AMP + L-Glutamyl-tRNA-Glu  (cytosol)
   Genes: peg.389

Terminal cytochrome C oxidases
1. Ferrocytochrome-c:oxygen oxidoreductase (rxn00058), EC 1.9.3.1
   O2 + 4 H+ + 4 Cytochrome c2+ <=> 2 H2O + 4 Cytochrome c3+  (cytosol)
   Genes: peg.126 or (peg.266 and peg.267)

Biotin biosynthesis
1. Biotin:CoA ligase (AMP-forming) (rxn00792), EC 6.2.1.11
   PPi + Biotinyl-5-AMP => ATP + H+ + BIOT  (cytosol)
   Genes: peg.827 or peg.863